Alanine and Aspartate Metabolism in an organism or community that the file does not name
Subsystem of ModelinRefCondition_sqdg181_9_c (bgoli/cbmpy-dev), a genome-scale metabolic model of an organism or community that the file does not name. It holds 6 reactions.
The model file names no subsystems; reactions are grouped by the subsystem or pathway that their identifiers have in BiGG, VMH, KEGG or MetaCyc, so a group may be only a fragment of its pathway.

1. alanine racemase (ALAR), EC 5.1.1.1
   L-Alanine <-> D-Alanine  (cytosol)

2. aspartate-semialdehyde dehydrogenase, irreversible (ASADi)
   H+ + NADPH + 4-Phospho-L-aspartate -> NADP+ + Phosphate + L-Aspartate 4-semialdehyde  (cytosol)

3. L-asparaginase (ASNN), EC 3.5.1.1, 3.5.1.38, 3.5.5.4
   H2O + L-Asparagine -> L-Aspartate + Ammonium  (cytosol)

4. aspartate transaminase (ASPTA), EC 2.6.1.1
   2-Oxoglutarate + L-Aspartate <-> L-Glutamate + Oxaloacetate  (cytosol)

5. L-aspartate oxidase (ASPO1), EC 1.4.3.16, 1.4.3.2
   L-Aspartate + H2O + O2 -> Ammonium + Oxaloacetate + Hydrogen peroxide  (cytosol)

6. asparagine synthase (glutamine-hydrolysing) (ASNS1), EC 6.3.5.4
   ATP + H2O + L-Glutamine + L-Aspartate -> H+ + Diphosphate + L-Glutamate + AMP + L-Asparagine  (cytosol)